One subsystem of Mada106 (Talon-Jost/SynCom), a genome-scale metabolic model of an organism or community that the file does not name: 18 reactions and 9 genes.

1. NADH dehydrogenase (ubiquinone-8 & 3 protons) (periplasm), EC 7.1.1.2, 1.6.5.3
   5 H+ [cytosol] + NADH [cytosol] + Ubiquinone-8 [cytosol] ⇌ NAD [cytosol] + 4 H+ [extracellular space] + Ubiquinol-8 [cytosol]
   Genes: gnl_DSMZ_unitig_0_quiver_consensus_3027582_3025996

2. dihydronicotinamide adenine dinucleotide-coenzyme Q reductase, EC 7.1.1.2, 1.6.5.3
   H+ + NADH + Ubiquinone-8 → NAD + Ubiquinol-8  (cytosol)
   Genes: gnl_DSMZ_unitig_0_quiver_consensus_3027582_3025996

3. Complex I dehydrogenase, EC 7.1.1.2, 1.6.5.3
   H+ + NADH + Ubiquinone-6 → NAD + Ubiquinol-6  (cytosol)
   Genes: gnl_DSMZ_unitig_0_quiver_consensus_3027582_3025996

4. ubiquinol---cytochrome-c reductase, EC 7.1.1.8, 1.10.2.2
   2 Cytochrome c3+ [extracellular space] + Ubiquinol-8 [extracellular space] → 2 H+ [cytosol] + 2 Cytochrome c2+ [extracellular space] + Ubiquinone-8 [extracellular space]
   Genes: gnl_DSMZ_unitig_0_quiver_consensus_1337394_1335817

5. NADH dehydrogenase (methylmenaquinone-7 & 4 protons), EC 7.1.1.2, 1.6.5.3
   5 H+ [cytosol] + NADH [cytosol] + methylmenaquinone 7 [cytosol] ⇌ NAD [cytosol] + 4 H+ [extracellular space] + methymenaquinol 7 [cytosol]
   Genes: gnl_DSMZ_unitig_0_quiver_consensus_3027582_3025996

6. Ferrocytochrome-c:oxygen oxidoreductase, EC 1.9.3.1
   4 H+ + O2 + 4 Cytochrome c2+ → 2 H2O + 4 Cytochrome c3+  (cytosol)
   Genes: gnl_DSMZ_unitig_0_quiver_consensus_1329714_1330451 and gnl_DSMZ_unitig_0_quiver_consensus_1330517_1332157 and gnl_DSMZ_unitig_0_quiver_consensus_1340150_1339500

7. Ubiquinol:ferricytochrome-c oxidoreductase, EC 7.1.1.8, 1.10.2.2
   2 Cytochrome c3+ + QH2 → 2 H+ + 2 Cytochrome c2+ + Q  (cytosol)
   Genes: gnl_DSMZ_unitig_0_quiver_consensus_1337394_1335817

8. cytochrome-c reductase (menaquinol 7: 3 protons), EC 7.1.1.8, 1.10.2.2
   H+ [cytosol] + 2 Cytochrome c3+ [cytosol] + mql7 [cytosol] ⇌ 2 Cytochrome c2+ [cytosol] + 3 H+ [extracellular space] + Menaquinone 7 [cytosol]
   Genes: gnl_DSMZ_unitig_0_quiver_consensus_1337394_1335817

9. quinone reductase, EC 7.1.1.2, 1.6.5.3
   H+ + NADH + Menaquinone 7 → NAD + mql7  (cytosol)
   Genes: gnl_DSMZ_unitig_0_quiver_consensus_2342887_2341514 or gnl_DSMZ_unitig_0_quiver_consensus_3027582_3025996

10. NADH dehydrogenase (menaquinone-7 & 4 protons), EC 7.1.1.2, 1.6.5.3
   5 H+ [cytosol] + NADH [cytosol] + Menaquinone 7 [cytosol] → NAD [cytosol] + 4 H+ [extracellular space] + mql7 [cytosol]
   Genes: gnl_DSMZ_unitig_0_quiver_consensus_3027582_3025996

11. NADH:ubiquinone oxidoreductase, EC 7.1.1.2, 1.6.5.3
   H+ + NADH + Q → NAD + QH2  (cytosol)
   Genes: (gnl_DSMZ_unitig_0_quiver_consensus_446044_447285 and gnl_DSMZ_unitig_0_quiver_consensus_449861_450772 and gnl_DSMZ_unitig_0_quiver_consensus_454653_456227) or gnl_DSMZ_unitig_0_quiver_consensus_3027582_3025996

12. cytochrome-c reductase (ubiquinol8: 4 protons translocated), EC 7.1.1.8, 1.10.2.2
   2 Cytochrome c3+ [cytosol] + Ubiquinol-8 [cytosol] → 2 Cytochrome c2+ [cytosol] + 2 H+ [extracellular space] + Ubiquinone-8 [cytosol]
   Genes: gnl_DSMZ_unitig_0_quiver_consensus_1337394_1335817

13. NADH dehydrogenase (menaquinone-8 & 0 protons), EC 7.1.1.2, 1.6.5.3
   H+ + NADH + Menaquinone 8 → NAD + Menaquinol 8  (cytosol)
   Genes: gnl_DSMZ_unitig_0_quiver_consensus_3027582_3025996

14. NADH dehydrogenase (menaquinone-8 & 3 protons) (periplasm), EC 7.1.1.2, 1.6.5.3
   NAD [cytosol] + 3 H+ [extracellular space] + Menaquinol 8 [cytosol] → 4 H+ [cytosol] + NADH [cytosol] + Menaquinone 8 [cytosol]
   Genes: gnl_DSMZ_unitig_0_quiver_consensus_3027582_3025996

15. NADH dehydrogenase (menaquinone-8 & 2 protons), EC 7.1.1.2, 1.6.5.3
   3 H+ [cytosol] + NADH [cytosol] + Menaquinone 8 [cytosol] → NAD [cytosol] + 2 H+ [extracellular space] + Menaquinol 8 [cytosol]
   Genes: gnl_DSMZ_unitig_0_quiver_consensus_3027582_3025996

16. NADH dehydrogenase (demethylmenaquinone-8 & 3 protons) (periplasm), EC 7.1.1.2, 1.6.5.3
   NAD [cytosol] + 3 H+ [extracellular space] + 2-Demethylmenaquinol 8 [cytosol] → 4 H+ [cytosol] + NADH [cytosol] + 2-Demethylmenaquinone 8 [cytosol]
   Genes: gnl_DSMZ_unitig_0_quiver_consensus_3027582_3025996

17. quinone reductase, EC 7.1.1.2, 1.6.5.3
   H+ + NADH + 2-Demethylmenaquinone 8 → NAD + 2-Demethylmenaquinol 8  (cytosol)
   Genes: gnl_DSMZ_unitig_0_quiver_consensus_2342887_2341514 or gnl_DSMZ_unitig_0_quiver_consensus_3027582_3025996

18. NADH dehydrogenase (demethylmenaquinone-8 & 2.8 protons), EC 7.1.1.2, 1.6.5.3
   3.8 H+ [cytosol] + NADH [cytosol] + 2-Demethylmenaquinone 8 [cytosol] → NAD [cytosol] + 2.8 H+ [extracellular space] + 2-Demethylmenaquinol 8 [cytosol]
   Genes: gnl_DSMZ_unitig_0_quiver_consensus_3027582_3025996

Genes: gnl_DSMZ_unitig_0_quiver_consensus_1329714_1330451, gnl_DSMZ_unitig_0_quiver_consensus_1330517_1332157, gnl_DSMZ_unitig_0_quiver_consensus_1340150_1339500, gnl_DSMZ_unitig_0_quiver_consensus_2342887_2341514, gnl_DSMZ_unitig_0_quiver_consensus_3027582_3025996, gnl_DSMZ_unitig_0_quiver_consensus_1337394_1335817, gnl_DSMZ_unitig_0_quiver_consensus_446044_447285, gnl_DSMZ_unitig_0_quiver_consensus_449861_450772, gnl_DSMZ_unitig_0_quiver_consensus_454653_456227

Subsystem: Fe(II) oxidation